A KEGG organism pathway
Organism: Legionella pneumophila 2300/99 Alcoy (serogroup 1) (Prokaryotes > Bacteria > other Gammaproteobacteria > Legionella)
Genes are placed on KEGG's reference pathway by orthology. The organism may not use every step.

Reaction sequence 1 (genes listed for only part of it):
(1) L-Glutamate => 4-Aminobutanoate. Reaction R00261. No gene is listed for this step.
(2) 4-Aminobutanoate <=> Succinate semialdehyde. 4-Aminobutanoate + 2-Oxoglutarate <=> Succinate semialdehyde + L-Glutamate (R01648, EC 2.6.1.19). Catalysed by 4-aminobutyrate aminotransferase / (S)-3-amino-2-methylpropionate transaminase / 5-aminovalerate transaminase: gabT (lpa_00427).
(3) Succinate semialdehyde => Succinate. Succinate semialdehyde + NAD+ + H2O <=> Succinate + NADH + H+ (R00713, EC 1.2.1.16). Catalysed by succinate-semialdehyde dehydrogenase / glutarate-semialdehyde dehydrogenase: gabD (lpa_02300). Alternatively: Succinate semialdehyde + NADP+ + H2O <=> Succinate + NADPH + H+ (R00714, EC 1.2.1.16, 1.2.1.79). Catalysed by succinate-semialdehyde dehydrogenase / glutarate-semialdehyde dehydrogenase: gabD.

Further reactions:
* L-Glutamate <=> Ammonia + 2-Oxoglutarate. L-Glutamate + NAD+ + H2O <=> 2-Oxoglutarate + Ammonia + NADH + H+ (R00243, EC 1.4.1.2). Catalysed by glutamate dehydrogenase: lpa_02298, lpa_00434.
* L-Glutamate => L-Glutamine. ATP + L-Glutamate + Ammonia <=> ADP + Orthophosphate + L-Glutamine (R00253, EC 6.3.1.2). Catalysed by glutamine synthetase: lpa_03243, glnA (lpa_02011).
* L-Glutamine => Ammonia + L-Glutamate. L-Glutamine + H2O <=> L-Glutamate + Ammonia (R00256, EC 3.5.1.2, 6.3.5.5). Catalysed by glutaminase: lpa_00431; carbamoyl-phosphate synthase large subunit: carB (lpa_03840); carbamoyl-phosphate synthase small subunit: carA (lpa_02954); phosphoribosylformylglycinamidine synthase subunit PurQ / glutaminase: purL (lpa_02421).
* L-Glutamine => Carbamoyl phosphate. 2 ATP + L-Glutamine + HCO3- + H2O <=> 2 ADP + Orthophosphate + L-Glutamate + Carbamoyl phosphate (R00575, EC 6.3.5.5). Catalysed by carbamoyl-phosphate synthase large subunit: carB; carbamoyl-phosphate synthase small subunit: carA.
* L-Glutamine => D-Glucosamine 6-phosphate. L-Glutamine + D-Fructose 6-phosphate <=> L-Glutamate + D-Glucosamine 6-phosphate (R00768, EC 2.6.1.16). Catalysed by glutamine---fructose-6-phosphate transaminase (isomerizing): glmS (lpa_04117).
* L-Glutamine => 5-Phosphoribosylamine. 5-Phosphoribosylamine + Diphosphate + L-Glutamate <=> L-Glutamine + 5-Phospho-alpha-D-ribose 1-diphosphate + H2O (R01072, EC 2.4.2.14). Catalysed by amidophosphoribosyltransferase: purF (lpa_02417).
* (S)-1-Pyrroline-5-carboxylate <=> L-Glutamate. (S)-1-Pyrroline-5-carboxylate + NAD+ + 2 H2O <=> L-Glutamate + NADH + H+ (R00707, EC 1.2.1.88). Catalysed by RHH-type transcriptional regulator, proline utilization regulon repressor / proline dehydrogenase / delta 1-pyrroline-5-carboxylate dehydrogenase: putA (lpa_02447).
* (S)-1-Pyrroline-5-carboxylate <=> L-Glutamate. (S)-1-Pyrroline-5-carboxylate + NADP+ + 2 H2O <=> L-Glutamate + NADPH + H+ (R00708, EC 1.2.1.88). Catalysed by RHH-type transcriptional regulator, proline utilization regulon repressor / proline dehydrogenase / delta 1-pyrroline-5-carboxylate dehydrogenase: putA.
* Pyruvate => L-Alanine. L-Alanine + NAD+ + H2O <=> Pyruvate + Ammonia + NADH + H+ (R00396, EC 1.4.1.1). Catalysed by alanine dehydrogenase: ald (lpa_01395).
* L-Aspartate <=> Oxaloacetate. L-Aspartate + 2-Oxoglutarate <=> Oxaloacetate + L-Glutamate (R00355, EC 2.6.1.1). Catalysed by aspartate aminotransferase: lpa_00114, aspB (lpa_03698).
* L-Aspartate => Oxaloacetate. L-Aspartate + H2O + Oxygen <=> Oxaloacetate + Ammonia + Hydrogen peroxide (R00357, EC 1.4.3.16). Catalysed by L-aspartate oxidase: nadB (lpa_01217).
* L-Asparagine => L-Aspartate. L-Asparagine + H2O <=> L-Aspartate + Ammonia (R00485, EC 3.5.1.1). Catalysed by L-asparaginase: ansB (lpa_04175).
* L-Aspartate <=> L-Asparagine. ATP + L-Aspartate + L-Glutamine + H2O <=> AMP + Diphosphate + L-Asparagine + L-Glutamate (R00578, EC 6.3.5.4). Catalysed by asparagine synthase (glutamine-hydrolysing): asnB (lpa_04320).
* L-Aspartate => N6-(1,2-Dicarboxyethyl)-AMP. GTP + IMP + L-Aspartate <=> GDP + Orthophosphate + N6-(1,2-Dicarboxyethyl)-AMP (R01135, EC 6.3.4.4). Catalysed by adenylosuccinate synthase: purA (lpa_00742).
* N6-(1,2-Dicarboxyethyl)-AMP => Fumarate. N6-(1,2-Dicarboxyethyl)-AMP <=> Fumarate + AMP (R01083, EC 4.3.2.2). Catalysed by adenylosuccinate lyase: purB (lpa_01218).
* L-Aspartate => N-Carbamoyl-L-aspartate. Carbamoyl phosphate + L-Aspartate <=> Orthophosphate + N-Carbamoyl-L-aspartate (R01397, EC 2.1.3.2). Catalysed by aspartate carbamoyltransferase catalytic subunit: pyrB (lpa_00920).
* L-Aspartate => N-(L-Arginino)succinate. ATP + L-Citrulline + L-Aspartate <=> AMP + Diphosphate + N-(L-Arginino)succinate (R01954, EC 6.3.4.5). Catalysed by argininosuccinate synthase: argG (lpa_00750).
* N-(L-Arginino)succinate => Fumarate. N-(L-Arginino)succinate <=> Fumarate + L-Arginine (R01086, EC 4.3.2.1). Catalysed by argininosuccinate lyase: argH (lpa_00751).

Name of this pathway: Alanine, aspartate and glutamate metabolism - Legionella pneumophila 2300/99 Alcoy (serogroup 1)
KEGG pathway lpa00250
Class: Metabolism > Amino acid metabolism
